One subsystem of GCF_964063755.1_Latilactobacillus_sakei_CIRM-BIA1912_protein_gapfilled_noO2_appliedMedium (Shinzen31/content), a genome-scale metabolic model of an organism or community that the file does not name: 16 reactions and 22 genes.
The model file names no subsystems; reactions are grouped by the subsystem or pathway that their identifiers have in BiGG, VMH, KEGG or MetaCyc, so a group may be only a fragment of its pathway.

reaction | equation | compartment | EC | gene rule | PMID
2-phospho-D-glycerate hydro-lyase (phosphoenolpyruvate-forming) | 2-Phospho-D-glycerate <-> H2O + Phosphoenolpyruvate | cytosol | 4.2.1.11 | WP_011374316.1 | -
ATP:oxaloacetate carboxy-lyase (transphosphorylating;phosphoenolpyruvate-forming) | Oxaloacetate + ATP <-> ADP + CO2 + Phosphoenolpyruvate | cytosol | 4.1.1.49 | - | -
Ethanol:NAD+ oxidoreductase | Ethanol + NAD <-> Acetaldehyde + NADH + H+ | cytosol | 1.1.1.1, 1.1.1.71 | WP_056947669.1 or WP_099947615.1 or WP_099947755.1 or WP_056948797.1 | -
D-glyceraldehyde-3-phosphate aldose-ketose-isomerase | Glyceraldehyde3-phosphate <-> Glycerone-phosphate | cytosol | 5.3.1.1 | WP_011374315.1 | -
Salicin 6-phosphate glucohydrolase | Salicin-6P + H2O -> beta-D-Glucose 6-phosphate + Saligenin | cytosol | 3.2.1.86 | WP_099947735.1 or WP_056947721.1 or WP_099947604.1 | -
beta-D-Glucose 6-phosphate ketol-isomerase | beta-D-Glucose 6-phosphate <-> D-fructose-6-phosphate | cytosol | 5.3.1.9 | WP_056948732.1 | -
acetyl-CoA:enzyme N6-(dihydrolipoyl)lysine S-acetyltransferase | Acetyl-CoA + Dihydrolipoamide <-> S-Acetyldihydrolipoamide + CoA | cytosol | 2.3.1.12 | WP_011374783.1 | -
2-(alpha-Hydroxyethyl)thiamine diphosphate:lipoamide | Lipoamide + 2-Hydroxyethyl-ThPP <-> TPP + S-Acetyldihydrolipoamide | cytosol | 1.2.4.1 | WP_056946690.1 and WP_041820853.1 | -
pyruvate:thiamin diphosphate acetaldehydetransferase (decarboxylating) | TPP + Pyruvate + H+ -> 2-Hydroxyethyl-ThPP + CO2 | cytosol | 1.2.4.1, 2.2.1.6, 4.1.1.1 | (WP_056946690.1 and WP_041820853.1) or WP_056947616.1 | -
Arbutin 6-phosphate glucohydrolase | Arbutin-6P + H2O -> Quinol + beta-D-Glucose 6-phosphate | cytosol | 3.2.1.86 | WP_099947735.1 or WP_056947721.1 or WP_099947604.1 | -
D-Glyceraldehyde-3-phosphate:NAD+ oxidoreductase(phosphorylating) | NAD + Phosphate + Glyceraldehyde3-phosphate <-> NADH + H+ + 1,3-Bisphospho-D-glycerate | cytosol | 1.2.1.12, 1.2.1.59 | WP_011374313.1 | -
ATP:3-phospho-D-glycerate 1-phosphotransferase | ATP + 3-Phosphoglycerate <-> 1,3-Bisphospho-D-glycerate + ADP | cytosol | 2.7.2.3 | WP_011374314.1 | -
2-Phospho-D-glycerate 2,3-phosphomutase | 2-Phospho-D-glycerate <-> 3-Phosphoglycerate | cytosol | 5.4.2.1, 5.4.2.11, 5.4.2.12 | WP_056948569.1 or WP_016264477.1 | -
(S)-Lactate:NAD+ oxidoreductase | NAD + L-Lactate <-> NADH + Pyruvate + H+ | cytosol | 1.1.1.27 | WP_011375299.1 or WP_056948890.1 | -
ATP:pyruvate 2-O-phosphotransferase | ATP + Pyruvate -> ADP + Phosphoenolpyruvate + H+ | cytosol | 2.7.1.40 | WP_011374734.1 | -
D-glucose 1-epimerase | D-Glucose <-> beta-D-Glucose | cytosol | 5.1.3.3 | WP_056948372.1 | -

Genes: WP_011374316.1, WP_056947669.1, WP_099947615.1, WP_099947755.1, WP_056948797.1, WP_011374315.1, WP_099947735.1, WP_056947721.1, WP_099947604.1, WP_056946690.1, WP_041820853.1, WP_056947616.1, WP_011374783.1, WP_011374314.1, WP_011374313.1, WP_056948569.1, WP_016264477.1, WP_011375299.1, WP_056948890.1, WP_011374734.1, WP_056948732.1, WP_056948372.1

Subsystem: Glycolysis / Gluconeogenesis